1261061.4 (emmamglass/bacterialvaginosis_interactions): Pantothenate and CoA biosynthesis
Organism: Gardnerella pickettii JCP7719
11 reactions and 7 genes.
The model file names no subsystems; reactions are grouped by the subsystem or pathway that their identifiers have in BiGG, VMH, KEGG or MetaCyc, so a group may be only a fragment of its pathway.
Gene identifiers with a prefix, such as gvg:HMPREF0421_20896, appear to be sequence matches in KEGG and can belong to other species.

reaction | equation | compartment | EC | gene rule | PMID
rxn33164_c: Acetolactate Synthase | 2 Pyruvate + H+ → ALCTT + CO2 | cytosol | 2.2.1.6 | gvg:HMPREF0421_20896 | -
rxn02128_c: ATP:pantothenate 4'-phosphotransferase | Pantetheine + ATP ⇌ Phosphopantetheine + ADP + H+ | cytosol | 2.7.1.33, 2.7.1.34 | gvh:HMPREF9231_0649 | -
rxn32643_c: Pantetheine-Phosphate Adenylyltransferase | Phosphopantetheine + ATP → PPi + Dephospho-CoA | cytosol | 2.7.7.3 | gvh:HMPREF9231_0402 | -
rxn33067_c: Dephospho-Coa Kinase | Dephospho-CoA + ATP → CoA + ADP + H+ | cytosol | 2.7.1.24 | gvh:HMPREF9231_0594 or gvg:HMPREF0421_20978 | -
rxn03047_c: ATP:pantothenate 4'-phosphotransferase | N-Pantothenoylcysteine + ATP ⇌ (R)-4'-Phosphopantothenoyl-L-cysteine + ADP + H+ | cytosol | 2.7.1.33 | gvh:HMPREF9231_0649 | -
rxn06023_c: CoA:apo-[acyl-carrier-protein] pantetheinephosphotransferase | apo-ACP + CoA ⇌ Adenosine 3-5-bisphosphate + ACP | cytosol | 2.7.8.-, 2.7.8.7 | gvh:HMPREF9231_0309 | -
rxn17749_c: Dehydropantoate Hydroxymethyltransferase | H2O + 3-Methyl-2-oxobutanoate + 5-10-Methylenetetrahydrofolate ⇌ Tetrahydrofolate + 2-Dehydropantoate | cytosol | 2.1.2.11 | - | -
rxn37906_c: (R)-Pantoate:NADP+ 2-oxidoreductase | Pantoate + NADP ⇌ 2-Dehydropantoate + NADPH + H+ | cytosol | 1.1.1.169 | gvh:HMPREF9231_0081 | -
rxn02130_c: (R)-pantetheine amidohydrolase | H2O + Pantetheine ⇌ PAN + Cysteamine | cytosol | 3.5.1.92 | - | -
rxn12510_c: ATP:pantothenate 4'-phosphotransferase | PAN + ATP ⇌ 4-phosphopantothenate + ADP + H+ | cytosol | 2.7.1.33 | gvh:HMPREF9231_0649 | -
rxn01792_c: Pantothenate amidohydrolase | H2O + PAN ⇌ beta-Alanine + Pantoate | cytosol | 3.5.1.22 | - | -

Genes: gvh:HMPREF9231_0594, gvg:HMPREF0421_20978, gvh:HMPREF9231_0402, gvg:HMPREF0421_20896, gvh:HMPREF9231_0081, gvh:HMPREF9231_0649, gvh:HMPREF9231_0309